A KEGG organism pathway
Organism: Francisella persica (Prokaryotes > Bacteria > other Gammaproteobacteria > Francisella) (part 3 of 4)
Derived from the reference map by orthology, which does not show that the pathway is active here.

Reaction sequence 36:
4) 3-Dehydroshikimate <=> Shikimate. Shikimate + NADP+ <=> 3-Dehydroshikimate + NADPH + H+ (R02413, EC 1.1.1.25). Catalysed by shikimate dehydrogenase: ACH24_06050.
5) Shikimate <=> Shikimate 3-phosphate. ATP + Shikimate <=> ADP + Shikimate 3-phosphate (R02412, EC 2.7.1.71). Catalysed by shikimate kinase: aroK (ACH24_02715).
6) Shikimate 3-phosphate <=> 5-O-(1-Carboxyvinyl)-3-phosphoshikimate. Phosphoenolpyruvate + Shikimate 3-phosphate <=> Orthophosphate + 5-O-(1-Carboxyvinyl)-3-phosphoshikimate (R03460, EC 2.5.1.19). Catalysed by 3-phosphoshikimate 1-carboxyvinyltransferase: ACH24_02810.
7) 5-O-(1-Carboxyvinyl)-3-phosphoshikimate <=> Chorismate. 5-O-(1-Carboxyvinyl)-3-phosphoshikimate <=> Chorismate + Orthophosphate (R01714, EC 4.2.3.5). Catalysed by chorismate synthase: ACH24_04785.

Reaction sequence 37:
1) L-Glutamine <=> Carbamoyl phosphate. 2 ATP + L-Glutamine + HCO3- + H2O <=> 2 ADP + Orthophosphate + L-Glutamate + Carbamoyl phosphate (R00575, EC 6.3.5.5). Catalysed by carbamoyl-phosphate synthase large subunit: ACH24_06150; carbamoyl-phosphate synthase small subunit: ACH24_06145.
2) Carbamoyl phosphate <=> N-Carbamoyl-L-aspartate. Carbamoyl phosphate + L-Aspartate <=> Orthophosphate + N-Carbamoyl-L-aspartate (R01397, EC 2.1.3.2). Catalysed by aspartate carbamoyltransferase catalytic subunit: ACH24_06155.
3) N-Carbamoyl-L-aspartate <=> (S)-Dihydroorotate. (S)-Dihydroorotate + H2O <=> N-Carbamoyl-L-aspartate (R01993, EC 3.5.2.3). Catalysed by dihydroorotase: ACH24_06135.
4) (S)-Dihydroorotate <=> Orotate. (S)-Dihydroorotate + Quinone <=> Orotate + Hydroquinone (R01868, EC 1.3.5.2). Catalysed by dihydroorotate dehydrogenase: ACH24_06120.
5) Orotate + 5-Phospho-alpha-D-ribose 1-diphosphate <=> Orotidine 5'-phosphate. Orotidine 5'-phosphate + Diphosphate <=> Orotate + 5-Phospho-alpha-D-ribose 1-diphosphate (R01870, EC 2.4.2.10). Catalysed by orotate phosphoribosyltransferase: pyrE (ACH24_01595).
6) Orotidine 5'-phosphate <=> UMP. Orotidine 5'-phosphate <=> UMP + CO2 (R00965, EC 4.1.1.23). Catalysed by orotidine-5'-phosphate decarboxylase: ACH24_06125.

Reaction sequence 38 (genes listed for only part of it):
1) L-Aspartate <=> Iminoaspartate. Reaction R00481 or R07410 or R07407. No gene is listed for this step.
2) Iminoaspartate <=> Quinolinate. Quinolinate + 2 H2O + Orthophosphate <=> Iminoaspartate + Glycerone phosphate (R04292, EC 2.5.1.72). Catalysed by quinolinate synthase: ACH24_02290.
3) Quinolinate <=> Nicotinate D-ribonucleotide. Nicotinate D-ribonucleotide + Diphosphate + CO2 <=> Quinolinate + 5-Phospho-alpha-D-ribose 1-diphosphate (R03348, EC 2.4.2.19). Catalysed by nicotinate-nucleotide pyrophosphorylase (carboxylating): ACH24_02285.
4) Nicotinate D-ribonucleotide <=> Deamino-NAD+. ATP + Nicotinate D-ribonucleotide <=> Diphosphate + Deamino-NAD+ (R03005, EC 2.7.7.1). Catalysed by bifunctional NMN adenylyltransferase/nudix hydrolase: ACH24_01405.
5) Deamino-NAD+ <=> NAD+. ATP + Deamino-NAD+ + Ammonia <=> AMP + Diphosphate + NAD+ (R00189, EC 6.3.1.5). Catalysed by NAD+ synthase: ACH24_04360.

Reaction sequence 39 (genes listed for only part of it):
1) Tetrahydrofolate <=> 5,10-Methylenetetrahydrofolate. 5,10-Methylenetetrahydrofolate + Glycine + H2O <=> Tetrahydrofolate + L-Serine (R00945, EC 2.1.2.1). Catalysed by glycine hydroxymethyltransferase: glyA (ACH24_04275).
2) 5,10-Methylenetetrahydrofolate <=> 5,10-Methenyltetrahydrofolate. 5,10-Methylenetetrahydrofolate + NADP+ <=> 5,10-Methenyltetrahydrofolate + NADPH (R01220, EC 1.5.1.5). Catalysed by methylenetetrahydrofolate dehydrogenase (NADP+) / methenyltetrahydrofolate cyclohydrolase: ACH24_04715.
3) 5,10-Methenyltetrahydrofolate <=> 10-Formyltetrahydrofolate. 5,10-Methenyltetrahydrofolate + H2O <=> 10-Formyltetrahydrofolate + H+ (R01655, EC 3.5.4.9). Catalysed by methylenetetrahydrofolate dehydrogenase (NADP+) / methenyltetrahydrofolate cyclohydrolase: ACH24_04715.
4) 10-Formyltetrahydrofolate <=> Tetrahydrofolate. Reaction R00943. No gene is listed for this step.

Reaction sequence 40 (genes listed for only part of it):
1) UDP-N-acetyl-alpha-D-glucosamine <=> UDP-2-acetamido-2,6-dideoxy-beta-L-arabino-hexos-4-ulose. UDP-N-acetyl-alpha-D-glucosamine <=> UDP-2-acetamido-2,6-dideoxy-beta-L-arabino-hexos-4-ulose + H2O (R09697, EC 4.2.1.115). Catalysed by UDP-N-acetylglucosamine 4,6-dehydratase: ACH24_00825.
2) UDP-2-acetamido-2,6-dideoxy-beta-L-arabino-hexos-4-ulose <=> UDP-4-amino-4,6-dideoxy-N-acetyl-beta-L-altrosamine. Reaction R09825. No gene is listed for this step.
3) UDP-4-amino-4,6-dideoxy-N-acetyl-beta-L-altrosamine <=> UDP-2,4-bis(acetamido)-2,4,6-trideoxy-beta-L-altropyranose. Reaction R09842. No gene is listed for this step.
4) UDP-2,4-bis(acetamido)-2,4,6-trideoxy-beta-L-altropyranose <=> 2,4-Bis(acetamido)-2,4,6-trideoxy-beta-L-altropyranose. Reaction R09834. No gene is listed for this step.
5) 2,4-Bis(acetamido)-2,4,6-trideoxy-beta-L-altropyranose <=> Pseudaminic acid. 2,4-Bis(acetamido)-2,4,6-trideoxy-beta-L-altropyranose + Phosphoenolpyruvate + H2O <=> Pseudaminic acid + Orthophosphate (R09841, EC 2.5.1.97). Catalysed by pseudaminic acid synthase: ACH24_00845.
6) Pseudaminic acid <=> CMP-pseudaminic acid. Pseudaminic acid + CTP <=> CMP-pseudaminic acid + Diphosphate (R09843, EC 2.7.7.81). Catalysed by pseudaminic acid cytidylyltransferase: ACH24_00835.

Reaction sequence 41 (genes listed for only part of it):
1) Dimethylallyl diphosphate + Isopentenyl diphosphate <=> Geranyl diphosphate. Dimethylallyl diphosphate + Isopentenyl diphosphate <=> Diphosphate + Geranyl diphosphate (R01658, EC 2.5.1.1). Catalysed by farnesyl diphosphate synthase: ACH24_00630.
2) Geranyl diphosphate + Isopentenyl diphosphate <=> trans,trans-Farnesyl diphosphate. Geranyl diphosphate + Isopentenyl diphosphate <=> Diphosphate + trans,trans-Farnesyl diphosphate (R02003, EC 2.5.1.10). Catalysed by farnesyl diphosphate synthase: ACH24_00630.
3) trans,trans-Farnesyl diphosphate + Isopentenyl diphosphate <=> Geranylgeranyl diphosphate. Reaction R02061. No gene is listed for this step.

Further reactions:
- Pyruvate <=> Phosphoenolpyruvate. ATP + Pyruvate + Orthophosphate <=> AMP + Phosphoenolpyruvate + Diphosphate (R00206, EC 2.7.9.1). Catalysed by pyruvate, orthophosphate dikinase: ACH24_06100.
- 2-Oxoglutarate <=> L-Glutamate. L-Glutamate + NADP+ + H2O <=> 2-Oxoglutarate + Ammonia + NADPH + H+ (R00248, EC 1.4.1.4). Catalysed by glutamate dehydrogenase (NADP+): ACH24_00395.
- D-Erythrose 4-phosphate + Glycerone phosphate <=> Sedoheptulose 1,7-bisphosphate. Sedoheptulose 1,7-bisphosphate <=> Glycerone phosphate + D-Erythrose 4-phosphate (R01829, EC 4.1.2.13). Catalysed by fructose-bisphosphate aldolase, class II: ACH24_01265.
- L-Methionine <=> S-Adenosyl-L-methionine. Orthophosphate + Diphosphate + S-Adenosyl-L-methionine <=> ATP + L-Methionine + H2O (R00177, EC 2.5.1.6). Catalysed by S-adenosylmethionine synthetase: ACH24_00255.
- 5'-Methylthioadenosine <=> 5-Methylthio-D-ribose. 5'-Methylthioadenosine + H2O <=> Adenine + 5-Methylthio-D-ribose (R01401, EC 3.2.2.9). Catalysed by adenosylhomocysteine/aminodeoxyfutalosine nucleosidase: ACH24_01450.
- 5'-Methylthioadenosine <=> S-Methyl-5-thio-D-ribose 1-phosphate. 5'-Methylthioadenosine + Orthophosphate <=> Adenine + S-Methyl-5-thio-D-ribose 1-phosphate (R01402, EC 2.4.2.28). Catalysed by purine-nucleoside/S-methyl-5'-thioadenosine phosphorylase / adenosine deaminase: ACH24_03765.
- 5-Oxopentanoate <=> Glutarate. 5-Oxopentanoate + NAD+ + H2O <=> Glutarate + NADH + H+ (R02401, EC 1.2.1.20). Catalysed by succinate-semialdehyde dehydrogenase / glutarate-semialdehyde dehydrogenase: gabD (ACH24_05830).
- alpha-D-Glucose 6-phosphate <=> beta-D-Glucose 6-phosphate (R02739, EC 5.3.1.9). Catalysed by glucose-6-phosphate isomerase: pgi.
- 2-Phosphoglycolate <=> Glycolate. 2-Phosphoglycolate + H2O <=> Glycolate + Orthophosphate (R01334, EC 3.1.3.18). Catalysed by phosphoglycolate phosphatase: ACH24_01820.
- Glycine <=> Ammonia. Glycine + Tetrahydrofolate + NAD+ <=> 5,10-Methylenetetrahydrofolate + Ammonia + CO2 + NADH + H+ (R01221, EC 1.4.1.27). Catalysed by glycine cleavage system P protein (glycine dehydrogenase) subunit 2: ACH24_01515; dihydrolipoyl dehydrogenase: ACH24_00555; glycine cleavage system H protein: ACH24_03970.
- Guanosine <=> alpha-D-Ribose 1-phosphate. Guanosine + Orthophosphate <=> Guanine + alpha-D-Ribose 1-phosphate (R02147, EC 2.4.2.1). Catalysed by purine-nucleoside phosphorylase: ACH24_03020; purine-nucleoside/S-methyl-5'-thioadenosine phosphorylase / adenosine deaminase: ACH24_03765.
- Demethylmenaquinol <=> Menaquinol. Demethylmenaquinol + S-Adenosyl-L-methionine <=> Menaquinol + S-Adenosyl-L-homocysteine (R09736, EC 2.1.1.163). Catalysed by demethylmenaquinone methyltransferase / 2-methoxy-6-polyprenyl-1,4-benzoquinol methylase: ubiE.
- Coproporphyrin III <=> Fe-coproporphyrin III. Fe-coproporphyrin III + 2 H+ <=> Coproporphyrin III + Fe2+ (R11329, EC 4.99.1.9). Catalysed by protoporphyrin/coproporphyrin ferrochelatase: hemH.
- (Z)-But-2-ene-1,2,3-tricarboxylate <=> (2S,3R)-3-Hydroxybutane-1,2,3-tricarboxylate. (2S,3R)-3-Hydroxybutane-1,2,3-tricarboxylate <=> (Z)-But-2-ene-1,2,3-tricarboxylate + H2O (R04425, EC 4.2.1.99). Catalysed by aconitate hydratase A / 2-methylisocitrate dehydratase: ACH24_00010.
- Oxaloacetate <=> L-Aspartate. L-Aspartate + 2-Oxoglutarate <=> Oxaloacetate + L-Glutamate (R00355, EC 2.6.1.1). Catalysed by aspartate aminotransferase: ACH24_02760, ACH24_04745.
- Anthraniloyl-CoA <=> 2-Methylquinolin-4-ol. Anthraniloyl-CoA + 2 Malonyl-CoA <=> 2-Methylquinolin-4-ol + 3 CO2 + 3 CoA (R12049, EC 2.3.1.-). Catalysed by acyl carrier protein: ACH24_01210.
- 2-Oxo-3-hydroxy-4-phosphobutanoate <=> O-Phospho-4-hydroxy-L-threonine. O-Phospho-4-hydroxy-L-threonine + 2-Oxoglutarate <=> 2-Oxo-3-hydroxy-4-phosphobutanoate + L-Glutamate (R05085, EC 2.6.1.52). Catalysed by phosphoserine aminotransferase: ACH24_02570.
- Adenosine <=> Inosine. Adenosine + H2O <=> Inosine + Ammonia (R01560, EC 3.5.4.4). Catalysed by purine-nucleoside/S-methyl-5'-thioadenosine phosphorylase / adenosine deaminase: ACH24_03765.
- Inosine <=> Hypoxanthine. Inosine + Orthophosphate <=> Hypoxanthine + alpha-D-Ribose 1-phosphate (R01863, EC 2.4.2.1). Catalysed by purine-nucleoside phosphorylase: ACH24_03020; purine-nucleoside/S-methyl-5'-thioadenosine phosphorylase / adenosine deaminase: ACH24_03765.
- Thiamin monophosphate <=> Thiamine. Thiamin monophosphate + H2O <=> Thiamine + Orthophosphate (R02135, EC 3.1.3.100). Catalysed by ribosome biogenesis GTPase / thiamine phosphate phosphatase: ACH24_01790.
- Thiamine <=> Thiamin diphosphate. ATP + Thiamine <=> AMP + Thiamin diphosphate (R00619, EC 2.7.6.2). Catalysed by thiamine pyrophosphokinase: ACH24_03055.
- UDP-N-acetyl-alpha-D-glucosamine <=> UDP-2-acetamido-4-dehydro-2,6-dideoxyglucose. UDP-N-acetyl-alpha-D-glucosamine <=> UDP-2-acetamido-4-dehydro-2,6-dideoxyglucose + H2O (R10266, EC 4.2.1.135). Catalysed by UDP-N-acetylglucosamine 4,6-dehydratase: ACH24_00765.
- S-Adenosyl-L-homocysteine <=> S-Ribosyl-L-homocysteine. S-Adenosyl-L-homocysteine + H2O <=> S-Ribosyl-L-homocysteine + Adenine (R00194, EC 3.2.2.9). Catalysed by adenosylhomocysteine/aminodeoxyfutalosine nucleosidase: ACH24_01450.
- Ammonia <=> L-Glutamine. ATP + L-Glutamate + Ammonia <=> ADP + Orthophosphate + L-Glutamine (R00253, EC 6.3.1.2). Catalysed by glutamine synthetase: ACH24_05650.
- Chorismate <=> Anthranilate. Chorismate + Ammonia <=> Anthranilate + Pyruvate + H2O (R00985, EC 4.1.3.27). Catalysed by anthranilate synthase component II: ACH24_03300.
- Chorismate <=> Anthranilate. Chorismate + L-Glutamine <=> Anthranilate + Pyruvate + L-Glutamate (R00986, EC 4.1.3.27). Catalysed by anthranilate synthase component II: ACH24_03300.
- (2R)-3-Sulfolactate <=> 3-Sulfopyruvate. (2R)-3-Sulfolactate + NAD+ <=> 3-Sulfopyruvate + NADH + H+ (R07136, EC 1.1.1.37). Catalysed by malate dehydrogenase: ACH24_02640.
- Sedoheptulose 7-phosphate <=> D-glycero-beta-D-manno-Heptose 7-phosphate (R05645, EC 5.3.1.28). Catalysed by D-sedoheptulose 7-phosphate isomerase: ACH24_05935.
- L-Tyrosine <=> 3-(4-Hydroxyphenyl)pyruvate. L-Tyrosine + 2-Oxoglutarate <=> 3-(4-Hydroxyphenyl)pyruvate + L-Glutamate (R00734, EC 2.6.1.1). Catalysed by aspartate aminotransferase: ACH24_02760, ACH24_04745.
- 6-Amino-6-deoxyfutalosine <=> Dehypoxanthine futalosine. 6-Amino-6-deoxyfutalosine + H2O <=> Dehypoxanthine futalosine + Adenine (R10668, EC 3.2.2.30). Catalysed by adenosylhomocysteine/aminodeoxyfutalosine nucleosidase: ACH24_01450.
- L-Serine <=> Pyruvate. L-Serine <=> Pyruvate + Ammonia (R00220, EC 4.3.1.17). Catalysed by L-serine dehydratase: ACH24_02935.
- 8-Amino-7-(carboxyamino)nonanoate <=> Dethiobiotin. 8-Amino-7-(carboxyamino)nonanoate + ATP <=> Dethiobiotin + ADP + Orthophosphate (R12934, EC 6.3.3.3). Catalysed by dethiobiotin synthetase: ACH24_03345.
- 1D-myo-Inositol 3-phosphate <=> myo-Inositol. 1D-myo-Inositol 3-phosphate + H2O <=> myo-Inositol + Orthophosphate (R01187, EC 3.1.3.25). Catalysed by myo-inositol-1(or 4)-monophosphatase: ACH24_01190.
- (S)-1-Pyrroline-5-carboxylate <=> L-Proline. L-Proline + NADP+ <=> (S)-1-Pyrroline-5-carboxylate + NADPH + H+ (R01251, EC 1.5.1.2). Catalysed by pyrroline-5-carboxylate reductase: ACH24_00645.
- Glycine + Lipoylprotein <=> [Protein]-S8-aminomethyldihydrolipoyllysine + CO2 (R03425, EC 1.4.4.2). Catalysed by glycine cleavage system P protein (glycine dehydrogenase) subunit 2: ACH24_01515.
- Dihydrolipoylprotein <=> Lipoylprotein. Dihydrolipoylprotein + NAD+ <=> Lipoylprotein + NADH + H+ (R03815, EC 1.8.1.4). Catalysed by dihydrolipoyl dehydrogenase: ACH24_00555.
- UDP-alpha-D-galactose <=> UDP-glucose. UDP-glucose <=> UDP-alpha-D-galactose (R00291, EC 5.1.3.2). Catalysed by UDP-glucose 4-epimerase: ACH24_04100.
- 1-Acyl-sn-glycerol 3-phosphate <=> Phosphatidate. Phosphatidate + CoA <=> 1-Acyl-sn-glycerol 3-phosphate + Acyl-CoA (R02241, EC 2.3.1.51). Catalysed by 1-acyl-sn-glycerol-3-phosphate acyltransferase: ACH24_06250, ACH24_06255.
- (S)-1-Pyrroline-5-carboxylate <=> L-Proline. L-Proline + NAD+ <=> (S)-1-Pyrroline-5-carboxylate + NADH + H+ (R01248, EC 1.5.1.2). Catalysed by pyrroline-5-carboxylate reductase: ACH24_00645.
- Sedoheptulose 7-phosphate <=> D-glycero-alpha-D-manno-Heptose 7-phosphate (R09769, EC 5.3.1.28). Catalysed by D-sedoheptulose 7-phosphate isomerase: ACH24_05935.
- 1,6-Anhydro-N-acetyl-beta-muramate <=> N-Acetylmuramic acid 6-phosphate. ATP + 1,6-Anhydro-N-acetyl-beta-muramate + H2O <=> ADP + N-Acetylmuramic acid 6-phosphate (R12755, EC 2.7.1.170). Catalysed by anhydro-N-acetylmuramic acid kinase: ACH24_01270.
- Chorismate <=> Prephenate (R01715, EC 5.4.99.5). Catalysed by chorismate mutase: ACH24_04920.
- Phenylpyruvate <=> L-Phenylalanine. L-Phenylalanine + 2-Oxoglutarate <=> Phenylpyruvate + L-Glutamate (R00694, EC 2.6.1.1). Catalysed by aspartate aminotransferase: ACH24_02760, ACH24_04745.
- Succinate semialdehyde <=> Succinate. Succinate semialdehyde + NAD+ + H2O <=> Succinate + NADH + H+ (R00713, EC 1.2.1.16). Catalysed by succinate-semialdehyde dehydrogenase / glutarate-semialdehyde dehydrogenase: gabD.
- Succinate semialdehyde <=> Succinate. Succinate semialdehyde + NADP+ + H2O <=> Succinate + NADPH + H+ (R00714, EC 1.2.1.16, 1.2.1.79). Catalysed by succinate-semialdehyde dehydrogenase / glutarate-semialdehyde dehydrogenase: gabD.
- Hexadecanoic acid <=> Palmitoyl-CoA. ATP + Hexadecanoic acid + CoA <=> AMP + Palmitoyl-CoA + Diphosphate (R01280, EC 6.2.1.3). Catalysed by long-chain-fatty-acid---CoA ligase: ACH24_04335.
- Ubiquinone + NADH + H+ => Ubiquinol + NAD+. Ubiquinone + NADH + H+ + 4 H+ <=> Ubiquinol + NAD+ + 4 H+ (R11945, EC 7.1.1.2). Catalysed by NADH-quinone oxidoreductase subunit A: ACH24_06505; NADH-quinone oxidoreductase subunit B: ACH24_06510; NADH-quinone oxidoreductase subunit C: ACH24_06515; NADH-quinone oxidoreductase subunit D: ACH24_06520; NADH-quinone oxidoreductase subunit E: ACH24_06525; NADH-quinone oxidoreductase subunit F: ACH24_06530; NADH-quinone oxidoreductase subunit G: ACH24_06535; NADH-quinone oxidoreductase subunit H: ACH24_06540; NADH-quinone oxidoreductase subunit I: ACH24_06545; NADH-quinone oxidoreductase subunit J: ACH24_06550; NADH-quinone oxidoreductase subunit K: ACH24_06555; NADH-quinone oxidoreductase subunit L: ACH24_06560; NADH-quinone oxidoreductase subunit M: ACH24_06565; NADH-quinone oxidoreductase subunit N: ACH24_06570.
- D-Ribose 5-phosphate <=> 5-Phospho-alpha-D-ribose 1-diphosphate. ATP + D-Ribose 5-phosphate <=> AMP + 5-Phospho-alpha-D-ribose 1-diphosphate (R01049, EC 2.7.6.1). Catalysed by ribose-phosphate pyrophosphokinase: ACH24_03525.
- D-Ribose 5-phosphate + D-Glyceraldehyde 3-phosphate + L-Glutamine <=> Pyridoxal phosphate. D-Ribose 5-phosphate + D-Glyceraldehyde 3-phosphate + L-Glutamine <=> Pyridoxal phosphate + L-Glutamate + 3 H2O + Orthophosphate (R10089, EC 4.3.3.6). Catalysed by pyridoxal 5'-phosphate synthase pdxS subunit: ACH24_01870; pyridoxal 5'-phosphate synthase pdxT subunit: ACH24_01875.
- 2-Oxoadipate <=> Glutaryl-CoA. 2-Oxoadipate + CoA + NAD+ <=> Glutaryl-CoA + CO2 + NADH + H+ (R01933, EC 1.2.1.-). Catalysed by dihydrolipoyl dehydrogenase: ACH24_00555; 2-oxoglutarate dehydrogenase E2 component (dihydrolipoamide succinyltransferase): ACH24_06735.
- Malonyl-[acyl-carrier protein] + Hexadecanoyl-[acp] <=> 3-Oxostearoyl-[acp]. Hexadecanoyl-[acp] + Malonyl-[acyl-carrier protein] <=> 3-Oxostearoyl-[acp] + Acyl-carrier protein + CO2 (R07762, EC 2.3.1.179). Catalysed by 3-oxoacyl-[acyl-carrier-protein] synthase II: ACH24_01205.
- 3-Oxostearoyl-[acp] <=> (3R)-3-Hydroxyoctadecanoyl-[acyl-carrier protein]. 3-Oxostearoyl-[acp] + NADPH + H+ <=> (3R)-3-Hydroxyoctadecanoyl-[acyl-carrier protein] + NADP+ (R07763, EC 1.1.1.100). Catalysed by 3-oxoacyl-[acyl-carrier protein] reductase: fabG.
- (3R)-3-Hydroxyoctadecanoyl-[acyl-carrier protein] <=> (2E)-Octadecenoyl-[acp]. (3R)-3-Hydroxyoctadecanoyl-[acyl-carrier protein] <=> (2E)-Octadecenoyl-[acp] + H2O (R07764, EC 2.3.1.-, 4.2.1.-). Catalysed by 3-hydroxyacyl-[acyl-carrier-protein] dehydratase: ACH24_00590.
- (2E)-Octadecenoyl-[acp] <=> Octadecanoyl-[acyl-carrier protein]. (2E)-Octadecenoyl-[acp] + NADH + H+ <=> Octadecanoyl-[acyl-carrier protein] + NAD+ (R07765, EC 1.3.1.9). Catalysed by enoyl-[acyl-carrier protein] reductase I: ACH24_04120.
- Octanoic acid <=> [Lipoyl-carrier protein E2]-N6-octanoyl-L-lysine. ATP + Octanoic acid + Lipoyl-carrier protein E2 <=> [Lipoyl-carrier protein E2]-N6-octanoyl-L-lysine + AMP + Diphosphate (R12429, EC 6.3.1.20). Catalysed by lipoate---protein ligase: ACH24_03465.
- CoA <=> Acyl-carrier protein. CoA + Apo-[acyl-carrier protein] <=> Adenosine 3',5'-bisphosphate + Acyl-carrier protein (R01625, EC 2.7.8.-). Catalysed by 4'-phosphopantetheinyl transferase: ACH24_02130, ACH24_06430.
- Propanoyl-CoA <=> Propanoyl phosphate. Propanoyl-CoA + Orthophosphate <=> Propanoyl phosphate + CoA (R00921, EC 2.3.1.8). Catalysed by phosphate acetyltransferase: ACH24_05835.
- L-Glutamate <=> L-Glutamine. L-Glutamine + H2O <=> L-Glutamate + Ammonia (R00256, EC 3.5.1.2, 6.3.5.5). Catalysed by glutaminase: ACH24_05655; carbamoyl-phosphate synthase large subunit: ACH24_06150; carbamoyl-phosphate synthase small subunit: ACH24_06145.
- L-Glutamate <=> D-Glutamate (R00260, EC 5.1.1.3). Catalysed by glutamate racemase: ACH24_03875.
- L-Glutamate <=> (S)-1-Pyrroline-5-carboxylate. (S)-1-Pyrroline-5-carboxylate + NAD+ + 2 H2O <=> L-Glutamate + NADH + H+ (R00707, EC 1.2.1.88). Catalysed by RHH-type transcriptional regulator, proline utilization regulon repressor / proline dehydrogenase / delta 1-pyrroline-5-carboxylate dehydrogenase: ACH24_02695.
- (4R)-4-Hydroxy-2-oxoglutarate <=> L-erythro-4-Hydroxyglutamate. L-erythro-4-Hydroxyglutamate + 2-Oxoglutarate <=> (4R)-4-Hydroxy-2-oxoglutarate + L-Glutamate (R05052, EC 2.6.1.1). Catalysed by aspartate aminotransferase: ACH24_02760, ACH24_04745.
- L-erythro-4-Hydroxyglutamate <=> L-1-Pyrroline-3-hydroxy-5-carboxylate. L-1-Pyrroline-3-hydroxy-5-carboxylate + NAD+ + 2 H2O <=> L-erythro-4-Hydroxyglutamate + NADH + H+ (R04444, EC 1.2.1.88). Catalysed by RHH-type transcriptional regulator, proline utilization regulon repressor / proline dehydrogenase / delta 1-pyrroline-5-carboxylate dehydrogenase: ACH24_02695.
- L-erythro-4-Hydroxyglutamate <=> L-1-Pyrroline-3-hydroxy-5-carboxylate. L-1-Pyrroline-3-hydroxy-5-carboxylate + NADP+ + 2 H2O <=> L-erythro-4-Hydroxyglutamate + NADPH + H+ (R04445, EC 1.2.1.88). Catalysed by RHH-type transcriptional regulator, proline utilization regulon repressor / proline dehydrogenase / delta 1-pyrroline-5-carboxylate dehydrogenase: ACH24_02695.
- L-erythro-4-Hydroxyglutamate <=> L-4-Hydroxyglutamate semialdehyde. L-erythro-4-Hydroxyglutamate + NADH + H+ <=> L-4-Hydroxyglutamate semialdehyde + NAD+ + H2O (R05051, EC 1.2.1.88). Catalysed by RHH-type transcriptional regulator, proline utilization regulon repressor / proline dehydrogenase / delta 1-pyrroline-5-carboxylate dehydrogenase: ACH24_02695.
- Pyridoxine <=> Pyridoxine phosphate. ATP + Pyridoxine <=> ADP + Pyridoxine phosphate (R01909, EC 2.7.1.35). Catalysed by pyridoxine kinase: ACH24_05495.
- Glycine <=> L-2-Amino-3-oxobutanoic acid. Acetyl-CoA + Glycine <=> CoA + L-2-Amino-3-oxobutanoic acid (R00371, EC 2.3.1.29). Catalysed by glycine C-acetyltransferase: ACH24_03200.
- L-Threonine <=> L-2-Amino-3-oxobutanoic acid. L-Threonine + NAD+ <=> L-2-Amino-3-oxobutanoic acid + NADH + H+ (R01465, EC 1.1.1.103). Catalysed by threonine 3-dehydrogenase: tdh (ACH24_03205).
- Pyruvate <=> Acetyl-CoA. Pyruvate + CoA + NAD+ <=> Acetyl-CoA + CO2 + NADH + H+ (R00209, EC 1.2.1.104). Catalysed by pyruvate dehydrogenase E1 component: aceE (ACH24_00545); dihydrolipoyl dehydrogenase: ACH24_00555; pyruvate dehydrogenase E2 component (dihydrolipoyllysine-residue acetyltransferase): aceF (ACH24_00550).
- L-Cysteate <=> 3-Sulfopyruvate. L-Cysteate + 2-Oxoglutarate <=> 3-Sulfopyruvate + L-Glutamate (R02433, EC 2.6.1.1). Catalysed by aspartate aminotransferase: ACH24_02760, ACH24_04745.
- D-Alanine <=> D-Alanyl-D-alanine. ATP + 2 D-Alanine <=> ADP + Orthophosphate + D-Alanyl-D-alanine (R01150, EC 6.3.2.4). Catalysed by D-alanine-D-alanine ligase: ACH24_05705.
- Pyruvate <=> Mercaptopyruvate. Mercaptopyruvate + Thioredoxin <=> Hydrogen sulfide + Pyruvate + Thioredoxin disulfide (R03105, EC 2.8.1.2). Catalysed by thiosulfate/3-mercaptopyruvate sulfurtransferase: ACH24_05865.
- 3-Sulfinylpyruvate <=> 3-Sulfino-L-alanine. 3-Sulfino-L-alanine + 2-Oxoglutarate <=> 3-Sulfinylpyruvate + L-Glutamate (R02619, EC 2.6.1.1). Catalysed by aspartate aminotransferase: ACH24_02760, ACH24_04745.
- L-Cysteine + [Enzyme]-cysteine <=> [Enzyme]-S-sulfanylcysteine. [Enzyme]-cysteine + L-Cysteine <=> [Enzyme]-S-sulfanylcysteine + L-Alanine (R07460, EC 2.8.1.7). Catalysed by cysteine desulfurase: ACH24_04205.
- Mercaptopyruvate <=> L-Cysteine. L-Cysteine + 2-Oxoglutarate <=> Mercaptopyruvate + Glutamate (R00896, EC 2.6.1.1). Catalysed by aspartate aminotransferase: ACH24_02760, ACH24_04745.
- Phosphoenolpyruvate <=> Pyruvate. Nucleoside triphosphate + Pyruvate <=> NDP + Phosphoenolpyruvate (R02320, EC 2.7.1.40). Catalysed by pyruvate kinase: ACH24_01260.
- 2-Oxoglutarate <=> Succinyl-CoA. 2-Oxoglutarate + CoA + NAD+ <=> Succinyl-CoA + CO2 + NADH + H+ (R08549, EC 1.2.1.105). Catalysed by 2-oxoglutarate dehydrogenase E1 component: ACH24_06730; dihydrolipoyl dehydrogenase: ACH24_00555; 2-oxoglutarate dehydrogenase E2 component (dihydrolipoamide succinyltransferase): ACH24_06735.
- D-Glutamate <=> D-Glutamine. D-Glutamine + H2O <=> D-Glutamate + Ammonia (R01579, EC 3.5.1.2). Catalysed by glutaminase: ACH24_05655.
- L-Phenylalanine <=> 2-Phenylacetamide. L-Phenylalanine + Oxygen <=> 2-Phenylacetamide + CO2 (R00698, EC 1.11.1.21). Catalysed by catalase-peroxidase: ACH24_03190.
- 4-Coumaryl alcohol <=> p-Hydroxyphenyl lignin (R04007, EC 1.11.1.21). Catalysed by catalase-peroxidase: ACH24_03190.
- Coniferyl alcohol <=> Guaiacyl lignin (R02596, EC 1.11.1.21). Catalysed by catalase-peroxidase: ACH24_03190.
- Sinapyl alcohol <=> Syringyl lignin (R03919, EC 1.11.1.21). Catalysed by catalase-peroxidase: ACH24_03190.
- Itaconate <=> Itaconyl-CoA. ATP + Itaconate + CoA <=> ADP + Orthophosphate + Itaconyl-CoA (R02404, EC 6.2.1.5). Catalysed by succinyl-CoA synthetase alpha subunit: ACH24_01835; succinyl-CoA synthetase beta subunit: sucC.
- GTP <=> Guanosine 3'-diphosphate 5'-triphosphate. ATP + GTP <=> AMP + Guanosine 3'-diphosphate 5'-triphosphate (R00429, EC 2.7.6.5). Catalysed by GTP pyrophosphokinase: ACH24_00440; GTP diphosphokinase / guanosine-3',5'-bis(diphosphate) 3'-diphosphatase: ACH24_03990.
- Guanosine 3'-diphosphate 5'-triphosphate <=> Guanosine 3',5'-bis(diphosphate). Guanosine 3'-diphosphate 5'-triphosphate + H2O <=> Guanosine 3',5'-bis(diphosphate) + Orthophosphate (R03409, EC 3.6.1.11, 3.6.1.40). Catalysed by exopolyphosphatase / guanosine-5'-triphosphate,3'-diphosphate pyrophosphatase: ACH24_00945.
- Guanosine 3',5'-bis(diphosphate) <=> GDP. Guanosine 3',5'-bis(diphosphate) + H2O <=> GDP + Diphosphate (R00336, EC 3.1.7.2). Catalysed by GTP diphosphokinase / guanosine-3',5'-bis(diphosphate) 3'-diphosphatase: ACH24_03990.
- GDP <=> GTP. GTP + Pyruvate <=> GDP + Phosphoenolpyruvate (R00430, EC 2.7.1.40). Catalysed by pyruvate kinase: ACH24_01260.
- Guanine <=> GMP. GMP + Diphosphate <=> Guanine + 5-Phospho-alpha-D-ribose 1-diphosphate (R01229, EC 2.4.2.8). Catalysed by hypoxanthine phosphoribosyltransferase: ACH24_05620.
- Xanthine <=> Xanthosine 5'-phosphate. Xanthosine 5'-phosphate + Diphosphate <=> Xanthine + 5-Phospho-alpha-D-ribose 1-diphosphate (R02142, EC 2.4.2.8). Catalysed by hypoxanthine phosphoribosyltransferase: ACH24_05620.
- Xanthosine <=> Xanthine. Xanthosine + Orthophosphate <=> Xanthine + alpha-D-Ribose 1-phosphate (R02297, EC 2.4.2.1). Catalysed by purine-nucleoside phosphorylase: ACH24_03020.
- dGTP <=> dGMP. dGTP + H2O <=> dGMP + Diphosphate (R01855, EC 3.6.1.-). Catalysed by XTP/dITP diphosphohydrolase: ACH24_00640.
- dGTP <=> Deoxyguanosine. dGTP + H2O <=> Deoxyguanosine + Triphosphate (R01856, EC 3.1.5.1). Catalysed by dGTPase: ACH24_03195.
- Deoxyguanosine <=> Guanine. Deoxyguanosine + Orthophosphate <=> Guanine + 2-Deoxy-D-ribose 1-phosphate (R01969, EC 2.4.2.1). Catalysed by purine-nucleoside phosphorylase: ACH24_03020.
- Dihydrofolate <=> Folate. Dihydrofolate + NAD+ <=> Folate + NADH + H+ (R02235, EC 1.5.1.3). Catalysed by dihydrofolate reductase: ACH24_05400.
- Folate <=> Tetrahydrofolate. Tetrahydrofolate + 2 NAD+ <=> Folate + 2 NADH + 2 H+ (R00937, EC 1.5.1.3). Catalysed by dihydrofolate reductase: ACH24_05400.
- Folinic acid <=> 5,10-Methenyltetrahydrofolate. ATP + Folinic acid + H+ <=> ADP + Orthophosphate + 5,10-Methenyltetrahydrofolate (R02301, EC 6.3.3.2). Catalysed by 5-formyltetrahydrofolate cyclo-ligase: ACH24_04175.
- Tetrahydrofolate <=> 10-Formyltetrahydrofolate. L-Methionyl-tRNA + 10-Formyltetrahydrofolate <=> Tetrahydrofolate + N-Formylmethionyl-tRNA (R03940, EC 2.1.2.9). Catalysed by methionyl-tRNA formyltransferase: fmt (ACH24_03390).
- Tetrahydrofolate <=> 5,10-Methenyltetrahydrofolate. 5'-Phosphoribosylglycinamide + 5,10-Methenyltetrahydrofolate + H2O <=> 5'-Phosphoribosyl-N-formylglycinamide + Tetrahydrofolate (R04326, EC 2.1.2.2). Catalysed by phosphoribosylglycinamide formyltransferase 1: ACH24_04700.
- Folate <=> Tetrahydrofolate. Tetrahydrofolate + 2 NADP+ <=> Folate + 2 NADPH + 2 H+ (R00940, EC 1.5.1.3). Catalysed by dihydrofolate reductase: ACH24_05400.

This pathway is Metabolic pathways - Francisella persica.
KEGG pathway fper01100
